Cardiolipin Biosynthesis CL(22:5(4Z,7Z,10Z,13Z,16Z)/18:0/22:5(4Z,7Z,10Z,13Z,16Z)/20:5(5Z,8Z,11Z,14Z,17Z)) (SMP0239030)

Organism: Homo sapiens
Category: Metabolite Pathway / Metabolic

Summary:
Cardiolipin (CL) is an important component of the inner mitochondrial membrane where it constitutes about 20% of the total lipid composition. It is essential for the optimal function of numerous enzymes that are involved in mitochondrial energy metabolism (Wikipedia). Cardiolipin biosynthesis occurs mainly in the mitochondria, but there also exists an alternative synthesis route for CDP-diacylglycerol that takes place in the endoplasmic reticulum. This second route may supplement this pathway. All membrane-localized enzymes are coloured dark green in the image. First, dihydroxyacetone phosphate (or glycerone phosphate) from glycolysis is used by the cytosolic enzyme glycerol-3-phosphate dehydrogenase [NAD(+)] to synthesize sn-glycerol 3-phosphate. Second, the mitochondrial outer membrane enzyme glycerol-3-phosphate acyltransferase esterifies an acyl-group to the sn-1 position of sn-glycerol 3-phosphate to form 1-acyl-sn-glycerol 3-phosphate (lysophosphatidic acid or LPA). Third, the enzyme 1-acyl-sn-glycerol-3-phosphate acyltransferase converts LPA into phosphatidic acid (PA or 1,2-diacyl-sn-glycerol 3-phosphate) by esterifying an acyl-group to the sn-2 position of the glycerol backbone. PA is then transferred to the inner mitochondrial membrane to continue cardiolipin synthesis. Fourth, magnesium-dependent phosphatidate cytidylyltransferase catalyzes the conversion of PA into CDP-diacylglycerol. Fifth, CDP-diacylglycerol--glycerol-3-phosphate 3-phosphatidyltransferase synthesizes phosphatidylglycerophosphate (PGP). Sixth, phosphatidylglycerophosphatase and protein-tyrosine phosphatase dephosphorylates PGP to form phosphatidylglycerol (PG). Last, cardiolipin synthase catalyzes the synthesis of cardiolipin by transferring a phosphatidyl group from a second CDP-diacylglycerol to PG. It requires a divalent metal cation cofactor.

Proteins:
Glycerol-3-phosphate dehydrogenase [NAD(+)], cytoplasmic (GPD1, P21695); 1-Acyl-sn-glycerol-3-phosphate acyltransferase epsilon (AGPAT5, Q9NUQ2); Phosphatidate cytidylyltransferase 2 (CDS2, O95674); CDP-diacylglycerol--glycerol-3-phosphate 3-phosphatidyltransferase, mitochondrial (PGS1, Q32NB8); Phosphatidylglycerophosphatase and protein-tyrosine phosphatase 1 (PTPMT1, Q8WUK0); Cardiolipin synthase (CRLS1, Q9UJA2); Glycerol-3-phosphate acyltransferase

Genes in the diagram:
GPAM

Metabolites:
CDP-DG(22:5(4Z,7Z,10Z,13Z,16Z)/18:0); Coenzyme A; Cytidine monophosphate; Cytidine triphosphate; Dihydroxyacetone phosphate; Glycerol 3-phosphate; Hydrogen Ion; LysoPA(22:5(4Z,7Z,10Z,13Z,16Z)/0:0); NAD; NADH; Osbondoyl-CoA; PA(22:5(4Z,7Z,10Z,13Z,16Z)/18:0); PG(16:0/16:0); PGP(22:5(4Z,7Z,10Z,13Z,16Z)/18:0); Phosphate; Pyrophosphate; Stearoyl-CoA; Water

Reactions among these elements:
1. Dihydroxyacetone phosphate + NADH => Glycerol 3-phosphate + NAD; catalyst: Glycerol-3-phosphate dehydrogenase [NAD(+)], cytoplasmic (GPD1)
2. Osbondoyl-CoA + Glycerol 3-phosphate => Coenzyme A + LysoPA(22:5(4Z,7Z,10Z,13Z,16Z)/0:0); catalyst: Glycerol-3-phosphate acyltransferase (GPAM)
3. LysoPA(22:5(4Z,7Z,10Z,13Z,16Z)/0:0) + Stearoyl-CoA => PA(22:5(4Z,7Z,10Z,13Z,16Z)/18:0) + Coenzyme A; catalyst: 1-Acyl-sn-glycerol-3-phosphate acyltransferase epsilon (AGPAT5)
4. Cytidine triphosphate + PA(22:5(4Z,7Z,10Z,13Z,16Z)/18:0) => Pyrophosphate + CDP-DG(22:5(4Z,7Z,10Z,13Z,16Z)/18:0); catalyst: Phosphatidate cytidylyltransferase 2 (CDS2)
5. CDP-DG(22:5(4Z,7Z,10Z,13Z,16Z)/18:0) + Glycerol 3-phosphate => PGP(22:5(4Z,7Z,10Z,13Z,16Z)/18:0) + Cytidine monophosphate; catalyst: CDP-diacylglycerol--glycerol-3-phosphate 3-phosphatidyltransferase, mitochondrial (PGS1)

References:
PMID 16678169, PMID 21173190, PMID 22409430, PMID 18238778, PMID 16460752, PMID 24549054, PMID 7772607, PMID 14702039, PMID 17974005